One subsystem of AGORA 1.03 Bacteroides sp. D20, a genome-scale metabolic model of Bacteroides sp. D20: 5 reactions and 6 genes.

1. Methylmalonyl-CoA mutase
   Succinyl-CoA <-> (R)-methylmalonyl-CoA(5-)  (cytosol)
   Genes: 585543.3.peg.2429 and 585543.3.peg.2430

2. methylmalonyl-CoA epimerase, EC 5.1.99.1
   (R)-methylmalonyl-CoA(5-) <-> (S)-methylmalonyl-CoA(5-)  (cytosol)
   Genes: 585543.3.peg.888

3. 2-Oxobutanoate formate lyase, EC 2.3.1, 2.3.1.54
   2-Oxobutanoate + CoA -> Formate + Propanoyl-CoA  (cytosol)
   Genes: 585543.3.peg.2805

4. Phosphate acetyltransferase, EC 2.3.1.222, 2.3.1.8
   phosphate + Propanoyl-CoA -> CoA + Propanoyl phosphate  (cytosol)
   Genes: 585543.3.peg.1588

5. Propionate kinase, EC 2.7.2.15
   ADP + Propanoyl phosphate <-> ATP + propionate  (cytosol)
   Genes: 585543.3.peg.1589

Subsystem: Propanoate metabolism